Streptomycin biosynthesis in Carnobacterium maltaromaticum
Subsystem of Carnobacterium_maltaromaticum_A39_bc83_testmultiplegenomes (TheMEMOLab/SalmonMicrobialGenomeAtlas_SMGA), a genome-scale metabolic model of Carnobacterium maltaromaticum. It holds 7 reactions and 12 genes.
The model file names no subsystems; reactions are grouped by the subsystem or pathway that their identifiers have in BiGG, VMH, KEGG or MetaCyc, so a group may be only a fragment of its pathway.

reaction | equation | compartment | EC | gene rule | PMID
R_rxn00216: ATP D glucose 6 phosphotransferase | ATP + D-Glucose ⇌ ADP + H+ + D-Glucose 6-phosphate | cytosol | 2.7.1.1, 2.7.1.2 | Carnobacterium_maltaromaticum_A39_bc83__testmultiplegenomes.RAST.CDS.2331 | -
R_rxn00883: 1D myo Inositol 3 phosphate phosphohydrolase | H2O + 1D-myo-Inositol 3-phosphate → Phosphate + Myo-Inositol | cytosol | 3.1.3.25 | Carnobacterium_maltaromaticum_A39_bc83__testmultiplegenomes.RAST.CDS.1572 | -
R_rxn00879: myo Inositol NAD plus 2 oxidoreductase | Nicotinamide adenine dinucleotide + Myo-Inositol ⇌ H+ + Nicotinamide adenine dinucleotide - reduced + 2-Inosose | cytosol | 1.1.1.18 | (Carnobacterium_maltaromaticum_A39_bc83__testmultiplegenomes.RAST.CDS.831 or Carnobacterium_maltaromaticum_A39_bc83__testmultiplegenomes.RAST.CDS.2582) or (Carnobacterium_maltaromaticum_A39_bc83__testmultiplegenomes.RAST.CDS.826 or Carnobacterium_maltaromaticum_A39_bc83__testmultiplegenomes.RAST.CDS.2579 or Carnobacterium_maltaromaticum_A39_bc83__testmultiplegenomes.RAST.CDS.2580) or (Carnobacterium_maltaromaticum_A39_bc83__testmultiplegenomes.RAST.CDS.831 or Carnobacterium_maltaromaticum_A39_bc83__testmultiplegenomes.RAST.CDS.2582) | -
R_rxn01675: dTTP alpha D glucose 1 phosphate thymidylyltransferase | D-Glucose 1-phosphate + DTTP → Diphosphate + DTDPglucose | cytosol | 2.7.7.24 | Carnobacterium_maltaromaticum_A39_bc83__testmultiplegenomes.RAST.CDS.3065 or Carnobacterium_maltaromaticum_A39_bc83__testmultiplegenomes.RAST.CDS.3064 | -
R_rxn01997: dTDPglucose 4 6 hydro lyase | DTDPglucose → H2O + DTDP-4-dehydro-6-deoxy-D-glucose | cytosol | 4.2.1.46 | Carnobacterium_maltaromaticum_A39_bc83__testmultiplegenomes.RAST.CDS.3062 | -
R_rxn02000: dTDP 4 dehydro 6 deoxy D glucose 3 5 epimerase | DTDP-4-dehydro-6-deoxy-D-glucose ⇌ DTDP-4-dehydro-6-deoxy-L-mannose | cytosol | 5.1.3.13 | Carnobacterium_maltaromaticum_A39_bc83__testmultiplegenomes.RAST.CDS.3063 | -
R_rxn02003: dTDP 6 deoxy L mannose NADP plus 4 oxidoreductase | Nicotinamide adenine dinucleotide phosphate + DTDP-L-rhamnose ⇌ H+ + Nicotinamide adenine dinucleotide phosphate - reduced + DTDP-4-dehydro-6-deoxy-L-mannose | cytosol | 1.1.1.133 | Carnobacterium_maltaromaticum_A39_bc83__testmultiplegenomes.RAST.CDS.3061 | -

Genes: Carnobacterium_maltaromaticum_A39_bc83__testmultiplegenomes.RAST.CDS.2331, Carnobacterium_maltaromaticum_A39_bc83__testmultiplegenomes.RAST.CDS.831, Carnobacterium_maltaromaticum_A39_bc83__testmultiplegenomes.RAST.CDS.2582, Carnobacterium_maltaromaticum_A39_bc83__testmultiplegenomes.RAST.CDS.826, Carnobacterium_maltaromaticum_A39_bc83__testmultiplegenomes.RAST.CDS.2579, Carnobacterium_maltaromaticum_A39_bc83__testmultiplegenomes.RAST.CDS.2580, Carnobacterium_maltaromaticum_A39_bc83__testmultiplegenomes.RAST.CDS.1572, Carnobacterium_maltaromaticum_A39_bc83__testmultiplegenomes.RAST.CDS.3065, Carnobacterium_maltaromaticum_A39_bc83__testmultiplegenomes.RAST.CDS.3064, Carnobacterium_maltaromaticum_A39_bc83__testmultiplegenomes.RAST.CDS.3062, Carnobacterium_maltaromaticum_A39_bc83__testmultiplegenomes.RAST.CDS.3063, Carnobacterium_maltaromaticum_A39_bc83__testmultiplegenomes.RAST.CDS.3061